Cardiolipin Biosynthesis CL(16:0/18:2(9Z,11Z)/18:2(9Z,12Z)/18:1(9Z)) (SMP0206378)

Organism: Homo sapiens
Category: Metabolite Pathway / Metabolic

Reactions among these elements
1. Dihydroxyacetone phosphate + NADH => Glycerol 3-phosphate + NAD; catalyst: Glycerol-3-phosphate dehydrogenase [NAD(+)], cytoplasmic (GPD1)

Proteins
Glycerol-3-phosphate dehydrogenase [NAD(+)], cytoplasmic (GPD1, P21695); 1-Acyl-sn-glycerol-3-phosphate acyltransferase epsilon (AGPAT5, Q9NUQ2); Phosphatidate cytidylyltransferase 2 (CDS2, O95674); CDP-diacylglycerol--glycerol-3-phosphate 3-phosphatidyltransferase, mitochondrial (PGS1, Q32NB8); Phosphatidylglycerophosphatase and protein-tyrosine phosphatase 1 (PTPMT1, Q8WUK0); Cardiolipin synthase (CRLS1, Q9UJA2); Glycerol-3-phosphate acyltransferase

Genes in the diagram
GPAM

Metabolites
(9Z,11Z)-Octadecadienoyl-CoA; CDP-DG(18:2(9Z,12Z)/18:1(9Z)); Coenzyme A; Cytidine monophosphate; Cytidine triphosphate; Dihydroxyacetone phosphate; Glycerol 3-phosphate; Hydrogen Ion; LysoPA(16:0/0:0); NAD; NADH; PG(16:0/16:0); Phosphate; Pyrophosphate; Water

Summary
Cardiolipin (CL) is an important component of the inner mitochondrial membrane where it constitutes about 20% of the total lipid composition. It is essential for the optimal function of numerous enzymes that are involved in mitochondrial energy metabolism (Wikipedia). Cardiolipin biosynthesis occurs mainly in the mitochondria, but there also exists an alternative synthesis route for CDP-diacylglycerol that takes place in the endoplasmic reticulum. This second route may supplement this pathway. All membrane-localized enzymes are coloured dark green in the image. First, dihydroxyacetone phosphate (or glycerone phosphate) from glycolysis is used by the cytosolic enzyme glycerol-3-phosphate dehydrogenase [NAD(+)] to synthesize sn-glycerol 3-phosphate. Second, the mitochondrial outer membrane enzyme glycerol-3-phosphate acyltransferase esterifies an acyl-group to the sn-1 position of sn-glycerol 3-phosphate to form 1-acyl-sn-glycerol 3-phosphate (lysophosphatidic acid or LPA). Third, the enzyme 1-acyl-sn-glycerol-3-phosphate acyltransferase converts LPA into phosphatidic acid (PA or 1,2-diacyl-sn-glycerol 3-phosphate) by esterifying an acyl-group to the sn-2 position of the glycerol backbone. PA is then transferred to the inner mitochondrial membrane to continue cardiolipin synthesis. Fourth, magnesium-dependent phosphatidate cytidylyltransferase catalyzes the conversion of PA into CDP-diacylglycerol. Fifth, CDP-diacylglycerol--glycerol-3-phosphate 3-phosphatidyltransferase synthesizes phosphatidylglycerophosphate (PGP). Sixth, phosphatidylglycerophosphatase and protein-tyrosine phosphatase dephosphorylates PGP to form phosphatidylglycerol (PG). Last, cardiolipin synthase catalyzes the synthesis of cardiolipin by transferring a phosphatidyl group from a second CDP-diacylglycerol to PG. It requires a divalent metal cation cofactor.

References
PMID 16678169, PMID 21173190, PMID 22409430, PMID 18238778, PMID 24549054, PMID 7772607, PMID 14702039, PMID 17974005